EMBL GEMs Bacillus megaterium MSP20 1: Sulfur metabolism
Organism: Bacillus megaterium MSP20 1
3 reactions and 2 genes.
The model file names no subsystems; reactions are grouped by the subsystem or pathway that their identifiers have in BiGG, VMH, KEGG or MetaCyc, so a group may be only a fragment of its pathway.

- Adenosine 5'-phosphosulfate + Reduced thioredoxin → AMP + 2 H+ + Sulfite + Oxidized thioredoxin in the cytosol. Adenosine 5'-phosphosulfate reductase; (EC 1.8.4.10), encoded by WP_034679895.1.
- Reduced FMN + O2 + Taurine → Aminoacetaldehyde + FMN + H+ + H2O + Sulfite in the cytosol. FMNH2 dependent monooxygenase, no gene assigned.
- Aminoacetaldehyde + H2O + NAD+ → Glycine + 2 H+ + NADH in the cytosol. Aminoacetaldehyde oxidation, encoded by WP_026682042.1.